ecoli_k12 (kshitijtandon/fisabio-gapseq-workshop): 3,4-dichlorotoluene degradation
Organism: an organism or community that the file does not name
4 reactions and 1 gene.

reaction | equation | compartment | EC | gene rule | PMID
cis-1,2-dihydrobenzene-1,2-diol:NAD+ oxidoreductase | NAD + 3,4,6-Trichloro-cis-1,2-dihydroxycyclohexa-3,5-diene => H+ + NADH + 3,4,6-Trichlorocatechol | cytosol | 1.3.1.19 | NP_417036.1 | -
cis-1,2-dihydrobenzene-1,2-diol:NAD+ oxidoreductase | NAD + 3-Chloro-cis-1,2-dihydroxycyclohexa-3,5-diene <=> H+ + NADH + 3-Chlorocatechol | cytosol | 1.3.1.19 | NP_417036.1 | -
RXN-9854 | NAD + (1R,2S)-3,5-dichlorocyclohexa-3,5-diene-1,2-diol => H+ + NADH + 3,5-Dichlorocatechol | cytosol | 1.3.1.119 | NP_417036.1 | -
RXN-9879 | NAD + (1R,2S)-3,4-dichlorocyclohexa-3,5-diene-1,2-diol => H+ + NADH + 3,4-dichlorocatechol | cytosol | 1.3.1.119 | NP_417036.1 | -